blankName (QuantitativeBiology/ai-hackathon-humangem): Transport reactions (part 17 of 19)
Organism: Homo sapiens
4157 reactions and 563 genes.

3576. Transport of 2-Methoxyestrone, Extracellular
   2-methoxyestrone [cytosol] + ATP [cytosol] + H2O [cytosol] -> ADP [cytosol] + H+ [cytosol] + Pi [cytosol] + 2-methoxyestrone [extracellular]
   Genes: ABCB1
   Evidence: PMID 15290871

3577. Transport of 2-Methoxyestradiol-17Beta, Extracellular
   2-methoxyestradiol-17beta [cytosol] + ATP [cytosol] + H2O [cytosol] -> ADP [cytosol] + H+ [cytosol] + Pi [cytosol] + 2-methoxyestradiol-17beta [extracellular]
   Genes: ABCB1
   Evidence: PMID 15290871

3578. Transport of 21-Hydroxyallopregnanolone, Extracellular
   21-hydroxyallopregnanolone [cytosol] + ATP [cytosol] + H2O [cytosol] -> ADP [cytosol] + H+ [cytosol] + Pi [cytosol] + 21-hydroxyallopregnanolone [extracellular]
   Genes: ABCB1
   Evidence: PMID 15290871

3579. Transport of 11-Deoxycortisol, Extracellular
   11-deoxycortisol [cytosol] + ATP [cytosol] + H2O [cytosol] -> ADP [cytosol] + H+ [cytosol] + Pi [cytosol] + 11-deoxycortisol [extracellular]
   Genes: ABCB1
   Evidence: PMID 15290871

3580. Transport of 11-Deoxycorticosterone, Extracellular
   11-deoxycorticosterone [cytosol] + ATP [cytosol] + H2O [cytosol] -> ADP [cytosol] + H+ [cytosol] + Pi [cytosol] + 11-deoxycorticosterone [extracellular]
   Genes: ABCB1
   Evidence: PMID 15290871

3581. Transport of Pregnenolone, Extracellular
   ATP [cytosol] + H2O [cytosol] + pregnenolone [cytosol] -> ADP [cytosol] + H+ [cytosol] + Pi [cytosol] + pregnenolone [extracellular]
   Genes: ABCB1
   Evidence: PMID 15290871

3582. Transport of Allopregnanolone, Extracellular
   allopregnanolone [cytosol] + ATP [cytosol] + H2O [cytosol] -> ADP [cytosol] + H+ [cytosol] + Pi [cytosol] + allopregnanolone [extracellular]
   Genes: ABCB1
   Evidence: PMID 15290871

3583. Transport of 17Alpha-Hydroxyprogesterone, Extracellular
   17alpha-hydroxyprogesterone [cytosol] + ATP [cytosol] + H2O [cytosol] -> ADP [cytosol] + H+ [cytosol] + Pi [cytosol] + 17alpha-hydroxyprogesterone [extracellular]
   Genes: ABCB1
   Evidence: PMID 15290871

3584. Transport of 17Alpha-Hydroxypregnenolone, Extracellular
   17alpha-hydroxypregnenolone [cytosol] + ATP [cytosol] + H2O [cytosol] -> ADP [cytosol] + H+ [cytosol] + Pi [cytosol] + 17alpha-hydroxypregnenolone [extracellular]
   Genes: ABCB1
   Evidence: PMID 15290871

3585. Transport of 5Alpha-Pregnane-3, 20-Dione, Extracellular
   5alpha-pregnane-3,20-dione [cytosol] + ATP [cytosol] + H2O [cytosol] -> ADP [cytosol] + H+ [cytosol] + Pi [cytosol] + 5alpha-pregnane-3,20-dione [extracellular]
   Genes: ABCB1
   Evidence: PMID 15290871

3586. Transport of Pregnenolone Sulfate, Extracellular
   ATP [cytosol] + H2O [cytosol] + pregnenolone sulfate [cytosol] -> ADP [cytosol] + H+ [cytosol] + Pi [cytosol] + pregnenolone sulfate [extracellular]
   Genes: ABCB1
   Evidence: PMID 15290871

3587. Transport of 17Alpha-Hydroxypregnenolone Sulfate, Extracellular
   17alpha-hydroxypregnenolone sulfate [cytosol] + ATP [cytosol] + H2O [cytosol] -> ADP [cytosol] + H+ [cytosol] + Pi [cytosol] + 17alpha-hydroxypregnenolone sulfate [extracellular]
   Genes: ABCB1
   Evidence: PMID 15290871

3588. Transport (ATP-Dependent) into Extracellular Space, EC 3.6.3.44
   4-hydroxy-2-nonenal [cytosol] + ATP [cytosol] + H2O [cytosol] -> ADP [cytosol] + H+ [cytosol] + Pi [cytosol] + 4-hydroxy-2-nonenal [extracellular]
   Genes: ABCC1
   Evidence: PMID 17121932

3589. Transport by Glut-5 Transporter into Extracellular Space
   D-glucarate [extracellular] <-> D-glucarate [cytosol]
   Genes: SLC2A5
   Evidence: PMID 23084044

3590. 2-Hydroxyphenylacetate Proton Symport, Cytosol, EC 3.6.3.44
   2-hydroxyphenylacetate [cytosol] + H+ [cytosol] <-> H+ [extracellular] + 2-hydroxyphenylacetate [extracellular]
   Genes: SLC16A1
   Evidence: PMID 15686408

3591. N (8)-Acetylspermidinium Transport, Cytosol
   N8-acetylspermidine [cytosol] <-> N8-acetylspermidine [extracellular]
   Genes: SLC22A1
   Evidence: PMID 23851697

3592. Facilitated Diffusion Through Uniport Oct1 into Extracellular Space, EC 3.6.3.44
   N-methylhistamine [cytosol] <-> N-methylhistamine [extracellular]
   Genes: SLC22A3
   Evidence: PMID 12883891, 16648665

3593. Facilitated Diffusion Through Uniport Oct2 into Extracellular Space
   N-methylsalsolinol [cytosol] <-> N-methylsalsolinol [extracellular]
   Genes: SLC22A2
   Evidence: PMID 17460754

3594. Transport by Pmat Transporter into Extracellular Space, EC 3.6.3.44
   H+ [cytosol] + N-methylsalsolinol [cytosol] <-> H+ [extracellular] + N-methylsalsolinol [extracellular]
   Genes: SLC29A4
   Evidence: PMID 26376205

3595. Facilitated Diffusion Through Uniport Oct2 into Extracellular Space, EC 3.6.3.44
   salsolinol [cytosol] <-> salsolinol [extracellular]
   Genes: SLC22A2
   Evidence: PMID 17460754

3596. Transport by Monocarboxylate Transporter-2 into Extracellular Space
   H+ [extracellular] + 2-oxobutyrate [extracellular] <-> 2-oxobutyrate [cytosol] + H+ [cytosol]
   Genes: SLC16A7
   Evidence: PMID 9786900, 17502341

3597. MAR05348
   2-oxobutyrate [cytosol] + H+ [cytosol] -> 2-oxobutyrate [mitochondria] + H+ [mitochondria]
   Genes: SLC16A8 or SLC16A6 or SLC16A7 or SLC16A3 or SLC16A1 or SLC16A4 or SLC16A5
   Evidence: PMID 12107270, 12739169, 12829793, 17245649, 18375207, 8476015, 8557697, 9786900

3598. MAR05349
   2-oxobutyrate [mitochondria] + H+ [inner mitochondria] -> 2-oxobutyrate [cytosol] + H+ [mitochondria]
   Genes: SLC16A8 or SLC16A6 or SLC16A7 or SLC16A3 or SLC16A1 or SLC16A4 or SLC16A5
   Evidence: PMID 17603022, 6240978, 7876265

3599. Transport by ABCg2 into Extracellular Space, EC 3.6.3.44
   ATP [cytosol] + H2O [cytosol] + protoporphyrin [cytosol] -> ADP [cytosol] + H+ [cytosol] + Pi [cytosol] + protoporphyrin [extracellular]
   Genes: ABCG2
   Evidence: PMID 20705604

3600. Tyraminium Proton Symport, Cytosol, EC 3.6.3.44
   H+ [cytosol] + tyramine [cytosol] <-> H+ [extracellular] + tyramine [extracellular]
   Genes: SLC29A4
   Evidence: PMID 16099839

3601. Tyraminium Transport, Cytosol, EC 3.6.3.44
   tyramine [cytosol] <-> tyramine [extracellular]
   Genes: SLC22A2 or SLC22A3 or SLC22A1
   Evidence: PMID 16722235

3602. Tryptaminium Transport, Cytosol
   H+ [cytosol] + tryptamine [cytosol] <-> H+ [extracellular] + tryptamine [extracellular]
   Genes: SLC29A4
   Evidence: PMID 16099839, 22396231

3603. Transport in via Sodium Symport into Extracellular Space
   Na+ [extracellular] + selenomethionine [extracellular] -> Na+ [cytosol] + selenomethionine [cytosol]
   Genes: (CLTRN and SLC6A19) or (ACE2 and SLC6A19) or SLC38A1 or SLC38A2 or SLC22A5
   Evidence: PMID 2723818

3604. Assumed Passive Diffusion into Extracellular Space
   selenomethionine [extracellular] <-> selenomethionine [cytosol]

3605. Transport (ATP-Dependent) into Extracellular Space
   5(S)-HEPE [cytosol] + ATP [cytosol] + H2O [cytosol] -> ADP [cytosol] + H+ [cytosol] + Pi [cytosol] + 5(S)-HEPE [extracellular]
   Genes: ABCC1 or ABCC4
   Evidence: PMID 18353444, 23945567

3606. Transport (ATP-Dependent) into Extracellular Space, EC 3.6.3.44
   5,15-DiHETE [cytosol] + ATP [cytosol] + H2O [cytosol] -> ADP [cytosol] + H+ [cytosol] + Pi [cytosol] + 5,15-DiHETE [extracellular]
   Genes: ABCC1 or ABCC4
   Evidence: PMID 18353444, 23945567

3607. Transport (ATP-Dependent) into Extracellular Space
   15-deoxy-prostaglandin J2 [cytosol] + ATP [cytosol] + H2O [cytosol] -> ADP [cytosol] + H+ [cytosol] + Pi [cytosol] + 15-deoxy-prostaglandin J2 [extracellular]
   Genes: ABCC1 or ABCC4
   Evidence: PMID 12835412, 18353444

3608. Transport (ATP-Dependent) into Extracellular Space, EC 3.6.3.44
   11-dehydro-thromboxane B2 [cytosol] + ATP [cytosol] + H2O [cytosol] -> ADP [cytosol] + H+ [cytosol] + Pi [cytosol] + 11-dehydro-thromboxane B2 [extracellular]
   Genes: ABCC1 or ABCC4
   Evidence: PMID 12835412, 18353444

3609. Transport by Ent1/Ent2 into Extracellular Space
   quinonoid dihydrobiopterin [extracellular] <-> quinonoid dihydrobiopterin [cytosol]
   Genes: SLC29A1 or SLC29A2
   Evidence: PMID 20956085

3610. Export Mediated by ATP Binding Cassette (ABC) Transporters, EC 3.6.3.44
   ATP [cytosol] + H2O [cytosol] + sphingosine-1-phosphate [cytosol] -> ADP [cytosol] + H+ [cytosol] + Pi [cytosol] + sphingosine-1-phosphate [extracellular]
   Genes: ABCC1 or ABCA1

3611. Facilitated Diffusion Through Uniport Octs Transporters into Extracellular Space
   1,3-diaminopropane [cytosol] <-> 1,3-diaminopropane [extracellular]
   Genes: SLC22A2 or SLC22A3 or SLC22A1
   Evidence: PMID 23458604, 21128598

3612. (3, 4-Dihydroxyphenyl)Acetate (Dopac) Transport, Cytosol
   3,4-dihydroxyphenylacetate [cytosol] <-> 3,4-dihydroxyphenylacetate [extracellular]
   Genes: SLC22A8 or SLC22A6
   Evidence: PMID 14737013

3613. 3, 4-Dihydroxymandelate Transport, Cytosol
   3,4-dihydroxymandelate [cytosol] <-> 3,4-dihydroxymandelate [extracellular]
   Genes: SLC22A8 or SLC22A6
   Evidence: PMID 14737013

3614. 5-Methoxytryptophol Transport, Cytosol
   5-methoxytryptophol [cytosol] <-> 5-methoxytryptophol [extracellular]
   Genes: SLC22A8 or SLC22A6
   Evidence: PMID 14737013

3615. Transport of Isobutyrylglycine into Cytosol
   isobutyrylglycine [mitochondria] -> isobutyrylglycine [cytosol]
   Evidence: PMID 20836999

3616. Transport of Isobutyrylglycine into Extracellular Space, EC 3.1.2.2
   isobutyrylglycine [cytosol] -> isobutyrylglycine [extracellular]
   Evidence: PMID 20836999

3617. Transport of N-Acetyl-L-Cysteine into Cytosol
   N-acetyl-L-cysteine [mitochondria] <-> N-acetyl-L-cysteine [cytosol]

3618. Transport of N-Acetyl-L-Cysteine into Extracellular Space
   N-acetyl-L-cysteine [cytosol] <-> N-acetyl-L-cysteine [extracellular]

3619. Transport of Trans-4-Coumarate, Mitochondrial
   4-coumarate [mitochondria] <-> 4-coumarate [cytosol]

3620. Transport of 4-Hydroxybenzoate, Extracellular Space
   4-hydroxybenzoate [cytosol] -> 4-hydroxybenzoate [extracellular]

3621. Transport of Succinic Semialdehyde, Mitochondrial
   succinate semialdehyde [mitochondria] <-> succinate semialdehyde [cytosol]

3622. Transport of Succinic Semialdehyde, Extracellular Space, EC 3.1.2.2
   succinate semialdehyde [cytosol] <-> succinate semialdehyde [extracellular]

3623. Transport of 15(R)-HEPE, Endoplasmatic Reticulum, Active Transport
   15(R)-HEPE [endoplasmic reticulum] + ATP [endoplasmic reticulum] + H2O [endoplasmic reticulum] -> 15(R)-HEPE [cytosol] + ADP [endoplasmic reticulum] + H+ [endoplasmic reticulum] + Pi [endoplasmic reticulum]
   Evidence: PMID 24653705, 9831619, 5555776, 23104810

3624. Transport of 15(R)-HEPE, Extracellular Space, Active Transport, EC 3.1.2.2
   15(R)-HEPE [cytosol] + ATP [cytosol] + H2O [cytosol] -> ADP [cytosol] + H+ [cytosol] + Pi [cytosol] + 15(R)-HEPE [extracellular]
   Evidence: PMID 24653705, 9831619, 5555776, 23104810

3625. Transport of Succinic Semialdehyde, Mitochondrial
   ecgonine-methyl ester [endoplasmic reticulum] <-> ecgonine-methyl ester [cytosol]

3626. Transport of Succinic Semialdehyde, Extracellular Space
   ecgonine-methyl ester [cytosol] <-> ecgonine-methyl ester [extracellular]

3627. Transport of 12 Hydroxy Arachidonic Acid, Endoplasmatic Reticulum, Active Transport
   12-hydroxy-arachidonate [endoplasmic reticulum] + ATP [endoplasmic reticulum] + H2O [endoplasmic reticulum] -> ADP [endoplasmic reticulum] + H+ [endoplasmic reticulum] + Pi [endoplasmic reticulum] + 12-hydroxy-arachidonate [cytosol]
   Evidence: PMID 9831619, 5555776, 23104810

3628. Transport of 12 Hydroxy Arachidonic Acid, Extracellular Space, Active Transport
   ATP [cytosol] + H2O [cytosol] + 12-hydroxy-arachidonate [cytosol] -> ADP [cytosol] + H+ [cytosol] + Pi [cytosol] + 12-hydroxy-arachidonate [extracellular]
   Evidence: PMID 9831619, 5555776, 23104810

3629. Transport of 18 Hydroxy Arachidonic Acid, Endoplasmatic Reticulum, Active Transport
   18-hydroxy-arachidonate [endoplasmic reticulum] + ATP [endoplasmic reticulum] + H2O [endoplasmic reticulum] -> ADP [endoplasmic reticulum] + H+ [endoplasmic reticulum] + Pi [endoplasmic reticulum] + 18-hydroxy-arachidonate [cytosol]
   Evidence: PMID 9831619, 5555776, 23104810

3630. Transport of 18 Hydroxy Arachidonic Acid, Extracellular Space, Active Transport
   ATP [cytosol] + H2O [cytosol] + 18-hydroxy-arachidonate [cytosol] -> ADP [cytosol] + H+ [cytosol] + Pi [cytosol] + 18-hydroxy-arachidonate [extracellular]
   Evidence: PMID 9831619, 5555776, 23104810

3631. Transport of Squalene, Endoplasmatic Reticulum, within Chylomicron
   squalene [endoplasmic reticulum] -> squalene [cytosol]
   Evidence: PMID 10998465

3632. Transport of Squalene, Extracellular Space, within Chylomicron
   squalene [cytosol] -> squalene [extracellular]
   Evidence: PMID 10998465

3633. Transport of 5-Guanidino-2-Oxopentanoic Acid, Peroxisomal
   5-guanidino-2-oxopentanoate [peroxisome] <-> 5-guanidino-2-oxopentanoate [cytosol]

3634. Transport of 5-Guanidino-2-Oxopentanoic Acid, Extracellular
   5-guanidino-2-oxopentanoate [cytosol] <-> 5-guanidino-2-oxopentanoate [extracellular]

3635. Transport of 3Beta-Hydroxyandrost-5-En-17-One
   ATP [cytosol] + dehydroepiandrosterone [cytosol] + H2O [cytosol] -> ADP [cytosol] + H+ [cytosol] + Pi [cytosol] + dehydroepiandrosterone [extracellular]
   Evidence: PMID 15448171

3636. Transport of 16Alpha-Hydroxydehydroepiandrosterone, Endoplasmatic Reticulum
   16alpha-hydroxydehydroepiandrosterone [endoplasmic reticulum] + ATP [cytosol] + H2O [cytosol] -> ADP [cytosol] + H+ [cytosol] + Pi [cytosol] + 16alpha-hydroxydehydroepiandrosterone [cytosol]
   Evidence: PMID 15290871

3637. Transport of 16Alpha-Hydroxydehydroepiandrosterone, Extracellular
   ATP [cytosol] + H2O [cytosol] + 16alpha-hydroxydehydroepiandrosterone [cytosol] -> ADP [cytosol] + H+ [cytosol] + Pi [cytosol] + 16alpha-hydroxydehydroepiandrosterone [extracellular]
   Genes: ABCB1
   Evidence: PMID 15290871

3638. Transport of 5Alpha-Androstane-3, 17-Dione, Endoplasmatic Reticulum
   5alpha-androstane-3,17-dione [endoplasmic reticulum] + ATP [cytosol] + H2O [cytosol] -> 5alpha-androstane-3,17-dione [cytosol] + ADP [cytosol] + H+ [cytosol] + Pi [cytosol]
   Evidence: PMID 15290871

3639. Transport of 5Alpha-Androstane-3, 17-Dione, Extracellular
   5alpha-androstane-3,17-dione [cytosol] + ATP [cytosol] + H2O [cytosol] -> ADP [cytosol] + H+ [cytosol] + Pi [cytosol] + 5alpha-androstane-3,17-dione [extracellular]
   Genes: ABCB1
   Evidence: PMID 15290871

3640. Transport of Estrone, Extracellular
   ATP [cytosol] + estrone [cytosol] + H2O [cytosol] -> ADP [cytosol] + H+ [cytosol] + Pi [cytosol] + estrone [extracellular]
   Evidence: PMID 15290871, 11105986

3641. Transport of 2-Hydroxyestrone, Extracellular
   2-hydroxyestrone [cytosol] + ATP [cytosol] + H2O [cytosol] -> ADP [cytosol] + H+ [cytosol] + Pi [cytosol] + 2-hydroxyestrone [extracellular]
   Evidence: PMID 15290871, 11105986

3642. Transport of Cholesterol-Ester-Palm, Endoplasmatic Reticulum, within Lipoproteins
   cholesterol-ester-palm [endoplasmic reticulum] -> cholesterol-ester-palm [cytosol]
   Evidence: PMID 10998465

3643. Transport of Cholesterol-Ester-Palm, Extracellular Space, within Lipoproteins
   cholesterol-ester-palm [cytosol] -> cholesterol-ester-palm [extracellular]
   Evidence: PMID 10998465

3644. Transport of (24S)-24-Hydroxycholesterol, Endoplasmatic Reticulum, within Lipoproteins
   24-hydroxycholesterol [endoplasmic reticulum] -> 24-hydroxycholesterol [cytosol]
   Evidence: PMID 10998465

3645. Transport of (24S)-24-Hydroxycholesterol, Extracellular Space, within Lipoproteins
   24-hydroxycholesterol [cytosol] -> 24-hydroxycholesterol [extracellular]
   Evidence: PMID 10998465

3646. Transport of 25-Hydroxycholesterol, Endoplasmatic Reticulum, within Lipoproteins
   25-hydroxycholesterol [endoplasmic reticulum] -> 25-hydroxycholesterol [cytosol]
   Evidence: PMID 10998465

3647. Transport of 25-Hydroxycholesterol, Extracellular Space, within Lipoproteins
   25-hydroxycholesterol [cytosol] -> 25-hydroxycholesterol [extracellular]
   Evidence: PMID 10998465

3648. Transport of Desmosterol, Endoplasmatic Reticulum, within Lipoproteins
   desmosterol [endoplasmic reticulum] -> desmosterol [cytosol]
   Evidence: PMID 10998465

3649. Transport of Desmosterol, Extracellular Space, within Lipoproteins
   desmosterol [cytosol] -> desmosterol [extracellular]
   Evidence: PMID 10998465

3650. Transport of 3-Iodo-L-Tyrosine
   3-iodo-L-tyrosine [cytosol] + Na+ [extracellular] <-> Na+ [cytosol] + 3-iodo-L-tyrosine [extracellular]

3651. Transport of 3, 5-Diiodo-L-Tyrosine
   3,5-diiodo-L-tyrosine [cytosol] + Na+ [extracellular] <-> Na+ [cytosol] + 3,5-diiodo-L-tyrosine [extracellular]

3652. Transport of 13-Cis-Retinoate
   13-cis-retinoate [cytosol] <-> 13-cis-retinoate [extracellular]

3653. Transport of 9-Cis-Retinoate
   9-cis-retinoate [cytosol] <-> 9-cis-retinoate [extracellular]

3654. 2, 5-Dihydroxybenzoate Diffusion, Cytosol
   2,5-dihydroxybenzoate [cytosol] <-> 2,5-dihydroxybenzoate [extracellular]

3655. Formyl-N-Acetyl-5-Methoxykynurenamine Diffusion, Cytosol
   formyl-N-acetyl-5-methoxykynurenamine [cytosol] <-> formyl-N-acetyl-5-methoxykynurenamine [extracellular]

3656. Peroxynitrite Diffusion, Cytosol
   peroxynitrite [cytosol] <-> peroxynitrite [extracellular]
   Evidence: PMID 19267456

3657. Transport of HomocysteineThiolactone
   homocysteine-thiolactone [cytosol] <-> homocysteine-thiolactone [extracellular]
   Evidence: PMID 22406444

3658. Transport (ATP-Dependent) into Extracellular Space
   ATP [cytosol] + gamma-glutamyl-cysteine [cytosol] + H2O [cytosol] -> ADP [cytosol] + H+ [cytosol] + Pi [cytosol] + gamma-glutamyl-cysteine [extracellular]
   Evidence: PMID 12897433

3659. Melatonin Diffusion, Cytosol
   melatonin [cytosol] -> melatonin [extracellular]
   Evidence: PMID 15649735

3660. 6-Hydroxymelatonin Diffusion, Cytosol
   6-hydroxymelatonin [cytosol] -> 6-hydroxymelatonin [extracellular]

3661. Assumed Passive Diffusion into Extracellular Space
   picolinic acid [cytosol] <-> picolinic acid [extracellular]

3662. Assumed Passive Diffusion into Extracellular Space
   uroporphyrin I [cytosol] <-> uroporphyrin I [extracellular]

3663. Assumed Passive Diffusion into Extracellular Space
   porphobilinogen [cytosol] <-> porphobilinogen [extracellular]

3664. Assumed Passive Diffusion into Extracellular Space
   propane-1,2-diol [cytosol] <-> propane-1,2-diol [extracellular]

3665. Assumed Passive Diffusion into Extracellular Space
   S-adenosylmethioninamine [cytosol] <-> S-adenosylmethioninamine [extracellular]
   Evidence: PMID 12031851

3666. Assumed Passive Diffusion into Extracellular Space
   L-xylulose [cytosol] <-> L-xylulose [extracellular]

3667. Assumed Passive Diffusion into Extracellular Space
   D-xylulose [cytosol] <-> D-xylulose [extracellular]

3668. Assumed Passive Diffusion into Extracellular Space
   D-gluconic acid [cytosol] <-> D-gluconic acid [extracellular]

3669. Assumed Passive Diffusion into Extracellular Space
   malonic-dialdehyde [cytosol] <-> malonic-dialdehyde [extracellular]
   Evidence: PMID 7132582

3670. Assumed Passive Diffusion into Extracellular Space
   Methanethiol [cytosol] <-> Methanethiol [extracellular]

3671. Assumed Passive Diffusion into Extracellular Space
   imidazole-4-acetate [extracellular] <-> imidazole-4-acetate [cytosol]

3672. Passive Diffusion into Extracellular Space
   sphinganine [extracellular] <-> sphinganine [cytosol]
   Evidence: PMID 16009329, 25133174

3673. MAR08737
   sphinganine [cytosol] <-> sphinganine [endoplasmic reticulum]

3674. Sphinganine Intracellular Transport
   sphinganine [cytosol] <-> sphinganine [nucleus]

3675. Sphinganine Intracellular Transport
   sphinganine [cytosol] <-> sphinganine [Golgi apparatus]

3676. Assumed Passive Diffusion into Extracellular Space
   2-arachidonoylglycerol [cytosol] <-> 2-arachidonoylglycerol [extracellular]
   Evidence: PMID 16808043, 25817877

3677. Transport (ATP-Dependent) into Extracellular Space
   12,13-hydroxyoctadec-9(z)-enoate [cytosol] + ATP [cytosol] + H2O [cytosol] -> ADP [cytosol] + H+ [cytosol] + Pi [cytosol] + 12,13-hydroxyoctadec-9(z)-enoate [extracellular]
   Evidence: PMID 9831619, 5555776, 23104810

3678. Transport (ATP-Dependent) into Extracellular Space
   9,10-hydroxyoctadec-12(Z)-enoate [cytosol] + ATP [cytosol] + H2O [cytosol] -> ADP [cytosol] + H+ [cytosol] + Pi [cytosol] + 9,10-hydroxyoctadec-12(Z)-enoate [extracellular]
   Evidence: PMID 9831619, 5555776, 23104810

3679. Transport to Extracellular Space
   fructose-1,6-bisphosphate [cytosol] <-> fructose-1,6-bisphosphate [extracellular]

3680. Transport of Cocaine
   cocaine [extracellular] <-> cocaine [cytosol]

3681. Transport of Cocaine, Endoplasmic Reticulum
   cocaine [cytosol] <-> cocaine [endoplasmic reticulum]

3682. Transport of 5-Amino-2-Oxopentanoic Acid, Peroxisome
   5-amino-2-oxopentanoic acid [peroxisome] <-> 5-amino-2-oxopentanoic acid [cytosol]

3683. Transport of 5-Amino-2-Oxopentanoic Acid, Extracellular
   5-amino-2-oxopentanoic acid [cytosol] <-> 5-amino-2-oxopentanoic acid [extracellular]

3684. Transport of Lanosterol, Endoplasmic Reticulum
   lanosterol [endoplasmic reticulum] -> lanosterol [cytosol]

3685. Transport of Lanosterol
   lanosterol [cytosol] -> lanosterol [extracellular]
   Evidence: PMID 10998465

3686. Transport of Apo B, Extracellular
   apoB100 [cytosol] <-> apoB100 [extracellular]

3687. Transport of Apo C1, Extracellular
   apoC1 [cytosol] <-> apoC1 [extracellular]

3688. Transport of Apo C2, Extracellular
   apoC2 [cytosol] <-> apoC2 [extracellular]

3689. Transport of Apo C3, Extracellular
   apoC3 [cytosol] <-> apoC3 [extracellular]

3690. Transport of Apo E, Extracellular
   apoE [cytosol] <-> apoE [extracellular]

3691. Dopamine 4-0-Sulfate Transport (Diffusion)
   Dopamine 4-O-Sulphate [cytosol] -> Dopamine 4-O-Sulphate [extracellular]
   Evidence: PMID 23826355

3692. Dopamine 4-O-Glucuronide Transport, EC 3.6.3.44
   ATP [cytosol] + H2O [cytosol] + Dopamine-4-O-Glucuronide [cytosol] -> ADP [cytosol] + H+ [cytosol] + Pi [cytosol] + Dopamine-4-O-Glucuronide [extracellular]
   Genes: ABCC1

3693. Dopamine 3-O-Glucuronide Transport, EC 3.6.3.44
   ATP [cytosol] + H2O [cytosol] + Dopamine-3-O-Glucuronide [cytosol] -> ADP [cytosol] + H+ [cytosol] + Pi [cytosol] + Dopamine-3-O-Glucuronide [extracellular]
   Genes: ABCC1
   Evidence: PMID 8640791

3694. Transport of 5-S-Glutathionyl-L-Dopa, EC 3.6.3.44
   5-S-glutathionyl-L-dopa [cytosol] + ATP [cytosol] + H2O [cytosol] -> ADP [cytosol] + H+ [cytosol] + Pi [cytosol] + 5-S-glutathionyl-L-dopa [extracellular]
   Genes: RALBP1 or ABCC1
   Evidence: PMID 9164836

3695. Transport of 5-S-Cysteinyldopa
   5-S-cysteinyldopa [cytosol] <-> 5-S-cysteinyldopa [extracellular]

3696. Transport of 4-S-Glutathionyl-5, 6-Dihydroxyindoline
   ATP [cytosol] + H2O [cytosol] + 4-S-Glutathionyl-5,6-Dihydroxyindoline [cytosol] -> ADP [cytosol] + H+ [cytosol] + Pi [cytosol] + 4-S-Glutathionyl-5,6-Dihydroxyindoline [extracellular]

3697. Transport of 5-S-Cysteinyldopamine
   5-S-Cysteinyldopamine [cytosol] <-> 5-S-Cysteinyldopamine [extracellular]

3698. Transport of 5-S-Glutathionyl-Dopamine, EC 3.6.3.44
   5-S-glutathionyl-dopamine [cytosol] + ATP [cytosol] + H2O [cytosol] -> ADP [cytosol] + H+ [cytosol] + Pi [cytosol] + 5-S-glutathionyl-dopamine [extracellular]
   Genes: RALBP1 or ABCC1

3699. Transport of 6, 7-Dihydroxy-1, 2, 3, 4-Tetrahydroisoquinoline
   6,7-dihydroxy-1,2,3,4-tetrahydroisoquinoline [cytosol] <-> 6,7-dihydroxy-1,2,3,4-tetrahydroisoquinoline [extracellular]
   Evidence: PMID 8420138

3700. Transport of 6, 7-Dihydroxy-1, 2, 3, 4-Tetrahydroisoquinoline
   1,2-dehydrosalsolinol [cytosol] <-> 1,2-dehydrosalsolinol [extracellular]
   Evidence: PMID 8420138

3701. Ganglioside Ga1 (Asialo Gm1) Endocytosis
   GA1 [extracellular] -> GA1 [lysosome]

3702. Ganglioside Gm1A Endocytosis
   GM1alpha [extracellular] -> GM1alpha [lysosome]

3703. Ganglioside Gm2A Endocytosis
   GM2alpha [extracellular] -> GM2alpha [lysosome]

3704. Lactosylceramide Endocytosis
   Galactosyl Glucosyl Ceramide [extracellular] -> Galactosyl Glucosyl Ceramide [Golgi apparatus]

3705. Lactosylceramide Endocytosis
   Galactosyl Glucosyl Ceramide [extracellular] -> Galactosyl Glucosyl Ceramide [lysosome]

3706. Ganglioside Gd3 Endocytosis
   GD3 [extracellular] -> GD3 [Golgi apparatus]

3707. Ganglioside Gd3 Endocytosis
   GD3 [extracellular] -> GD3 [lysosome]

3708. Transport of Gd3, Lysosomal
   GD3 [lysosome] -> GD3 [cytosol]

3709. Transport of Gd3, Mitochondrial
   GD3 [cytosol] -> GD3 [mitochondria]

3710. Ganglioside Gm1 Endocytosis
   Ganglioside Gm1 [extracellular] -> Ganglioside Gm1 [Golgi apparatus]

3711. Ganglioside Gm1 Endocytosis
   Ganglioside Gm1 [extracellular] -> Ganglioside Gm1 [lysosome]

3712. Ganglioside Gm2 Endocytosis
   GM2 [extracellular] -> GM2 [Golgi apparatus]

3713. Ganglioside Gm2 Endocytosis
   GM2 [extracellular] -> GM2 [lysosome]

3714. Ammonia Er Transport, Diffusion
   NH4+ [cytosol] <-> NH4+ [endoplasmic reticulum]

3715. Omega Hydroxy Testosterone Transport
   19-hydroxytestosterone [cytosol] <-> 19-hydroxytestosterone [endoplasmic reticulum]

3716. UDPgalactose Transport (Nuclear)
   UDP-galactose [cytosol] -> UDP-galactose [nucleus]

3717. UDPgalactose Transport, Endoplasmatic Reticulum
   UDP-galactose [cytosol] -> UDP-galactose [endoplasmic reticulum]

3718. Fatty Acid Intracellular Transport, Mitochondrial
   (9Z,12Z,15Z,18Z)-tetracosatetraenoyl-CoA [cytosol] <-> (9Z,12Z,15Z,18Z)-tetracosatetraenoyl-CoA [mitochondria]

3719. Fatty Acid Intracellular Transport, Mitochondrial
   (6Z,9Z,12Z,15Z,18Z)-tetracosapentaenoyl-CoA [cytosol] <-> (6Z,9Z,12Z,15Z,18Z)-tetracosapentaenoyl-CoA [mitochondria]

3720. Fatty Acid Intracellular Transport, Mitochondrial
   (9Z,12Z,15Z,18Z,21Z)-tetracosapentaenoyl-CoA [cytosol] <-> (9Z,12Z,15Z,18Z,21Z)-tetracosapentaenoyl-CoA [mitochondria]

3721. Phytoceramide Transport, Golgi Apparatus
   Phytoceramide [cytosol] -> Phytoceramide [Golgi apparatus]

3722. Phytoceramide Transport, Endoplasmatic Reticulum
   Phytoceramide [cytosol] -> Phytoceramide [endoplasmic reticulum]

3723. Sphingosine Intracellular Transport
   sphingosine [cytosol] <-> sphingosine [nucleus]

3724. Sphingosine Intracellular Transport
   sphingosine [cytosol] <-> sphingosine [Golgi apparatus]

3725. Dihydroceramide Transport, Golgi Apparatus
   dihydroceramide pool [cytosol] -> dihydroceramide pool [Golgi apparatus]

3726. Dihydroceramide Transport, Endoplasmatic Reticulum
   dihydroceramide pool [cytosol] -> dihydroceramide pool [endoplasmic reticulum]

3727. Phytosphingosine Transport, from Golgi to Cytosol (Flippase?)
   phytosphingosine [Golgi apparatus] -> phytosphingosine [cytosol]

3728. Phytosphingosine Transport, from Er to Cytosol (Flippase?)
   phytosphingosine [endoplasmic reticulum] -> phytosphingosine [cytosol]

3729. Transport of 3, 4-Dihydroxyphenylethanol via Passive Diffusion
   3,4-Dihydroxyphenylethanol [extracellular] <-> 3,4-Dihydroxyphenylethanol [cytosol]

3730. Galactocerebroside Intracellular Transport
   D-galactosyl-N-acylsphingosine [cytosol] <-> D-galactosyl-N-acylsphingosine [endoplasmic reticulum]

3731. Galactocerebroside Intracellular Transport
   D-galactosyl-N-acylsphingosine [cytosol] <-> D-galactosyl-N-acylsphingosine [nucleus]

3732. Ceramide Transport Protei
   ceramide pool [cytosol] <-> ceramide pool [nucleus]

3733. Transport of Gd1A
   GD1a [Golgi apparatus] -> GD1a [cytosol]

3734. Transport of Gd1A
   GD1a [cytosol] -> GD1a [nucleus]

3735. ADP/ATP Transporter, Golgi
   ADP [Golgi apparatus] + ATP [cytosol] -> ADP [cytosol] + ATP [Golgi apparatus]

3736. Transport of Gd1B
   GD1b [cytosol] <-> GD1b [lysosome]

3737. Adenosine 3', 5'-Bisphosphate Lysosome Transport
   PAP [lysosome] -> PAP [cytosol]

3738. Glucuronidated bile acid excretion (CA-24G)
   ATP [cytosol] + H2O [cytosol] + Cholic acid-24glucuronide, CA-24G [cytosol] -> ADP [cytosol] + H+ [cytosol] + Pi [cytosol] + Cholic acid-24glucuronide, CA-24G [extracellular]
   Genes: ABCC2 or ABCC3 or ABCG2
   Evidence: PMID 10529008, 25210150

3739. Glucuronidated Compound Transport (CA-24G)
   Cholic acid-24glucuronide, CA-24G [cytosol] <-> Cholic acid-24glucuronide, CA-24G [endoplasmic reticulum]

3740. Glucuronidated bile acid excretion (CDCA-24G)
   ATP [cytosol] + H2O [cytosol] + Chenodeoxycholic acid-24glucuronide, CDCA-24G [cytosol] -> ADP [cytosol] + H+ [cytosol] + Pi [cytosol] + Chenodeoxycholic acid-24glucuronide, CDCA-24G [extracellular]
   Genes: ABCC2 or ABCB11 or ABCC3 or ABCG2
   Evidence: PMID 10529008, 25210150

3741. Glucuronidated Compound Transport (CDCA-24G)
   Chenodeoxycholic acid-24glucuronide, CDCA-24G [cytosol] <-> Chenodeoxycholic acid-24glucuronide, CDCA-24G [endoplasmic reticulum]

3742. Glucuronidated bile acid excretion (CDCA-3G)
   ATP [cytosol] + H2O [cytosol] + Chenodeoxycholic acid-3glucuronide, CDCA-3G [cytosol] -> ADP [cytosol] + H+ [cytosol] + Pi [cytosol] + Chenodeoxycholic acid-3glucuronide, CDCA-3G [extracellular]
   Genes: ABCC2 or ABCB11 or ABCC3 or ABCG2
   Evidence: PMID 10529008, 25210150

3743. Glucuronidated Compound Transport (CDCA-3G)
   Chenodeoxycholic acid-3glucuronide, CDCA-3G [cytosol] <-> Chenodeoxycholic acid-3glucuronide, CDCA-3G [endoplasmic reticulum]

3744. Glucuronidated bile acid excretion (DCA-24g)
   ATP [cytosol] + H2O [cytosol] + Deoxycholic acid-24glucuronide, CDA-24G [cytosol] -> ADP [cytosol] + H+ [cytosol] + Pi [cytosol] + Deoxycholic acid-24glucuronide, CDA-24G [extracellular]
   Genes: ABCC2 or ABCB11 or ABCC3 or ABCG2
   Evidence: PMID 10529008, 25210150

3745. Glucuronidated Compound Transport (DCA-24g)
   Deoxycholic acid-24glucuronide, CDA-24G [cytosol] <-> Deoxycholic acid-24glucuronide, CDA-24G [endoplasmic reticulum]

3746. Glucuronidated bile acid excretion (DCA-3G)
   ATP [cytosol] + H2O [cytosol] + Deoxycholic acid-3glucuronide, CDA-3G [cytosol] -> ADP [cytosol] + H+ [cytosol] + Pi [cytosol] + Deoxycholic acid-3glucuronide, CDA-3G [extracellular]
   Genes: ABCC2 or ABCB11 or ABCC3 or ABCG2
   Evidence: PMID 10529008, 25210150

3747. Glucuronidated Compound Transport (DCA-3G)
   Deoxycholic acid-3glucuronide, CDA-3G [cytosol] <-> Deoxycholic acid-3glucuronide, CDA-3G [endoplasmic reticulum]

3748. Glucuronidated bile acid excretion (HCA-24G)
   ATP [cytosol] + H2O [cytosol] + Hyocholic acid-24glucuronide, HCA-24G [cytosol] -> ADP [cytosol] + H+ [cytosol] + Pi [cytosol] + Hyocholic acid-24glucuronide, HCA-24G [extracellular]
   Genes: ABCC2 or ABCB11 or ABCC3 or ABCG2
   Evidence: PMID 10529008, 25210150

3749. Glucuronidated Compound Transport (HCA-24G)
   Hyocholic acid-24glucuronide, HCA-24G [cytosol] <-> Hyocholic acid-24glucuronide, HCA-24G [endoplasmic reticulum]

3750. Glucuronidated bile acid excretion (HCA-6G)
   ATP [cytosol] + H2O [cytosol] + Hyocholic acid-6glucuronide, HCA-6G [cytosol] -> ADP [cytosol] + H+ [cytosol] + Pi [cytosol] + Hyocholic acid-6glucuronide, HCA-6G [extracellular]
   Genes: ABCC2 or ABCB11 or ABCC3 or ABCG2
   Evidence: PMID 10529008, 25210150

3751. Glucuronidated Compound Transport (HCA-6G)
   Hyocholic acid-6glucuronide, HCA-6G [cytosol] <-> Hyocholic acid-6glucuronide, HCA-6G [endoplasmic reticulum]

3752. Glucuronidated bile acid excretion (HDCA-24G)
   ATP [cytosol] + H2O [cytosol] + Hyodeoxycholic acid-24glucuronide, HDCA-24G [cytosol] -> ADP [cytosol] + H+ [cytosol] + Pi [cytosol] + Hyodeoxycholic acid-24glucuronide, HDCA-24G [extracellular]
   Genes: ABCC2 or ABCB11 or ABCC3 or ABCG2
   Evidence: PMID 10529008, 25210150

3753. Glucuronidated Compound Transport (HDCA-24G)
   Hyodeoxycholic acid-24glucuronide, HDCA-24G [cytosol] <-> Hyodeoxycholic acid-24glucuronide, HDCA-24G [endoplasmic reticulum]

3754. Glucuronidated bile acid excretion (HDCA-6G)
   ATP [cytosol] + H2O [cytosol] + Hyodeoxycholic acid-6glucuronide, HDCA-6G [cytosol] -> ADP [cytosol] + H+ [cytosol] + Pi [cytosol] + Hyodeoxycholic acid-6glucuronide, HDCA-6G [extracellular]
   Genes: ABCC2 or ABCB11 or ABCC3 or ABCG2
   Evidence: PMID 10529008, 25210150

3755. Glucuronidated Compound Transport (HDCA-6G)
   Hyodeoxycholic acid-6glucuronide, HDCA-6G [cytosol] <-> Hyodeoxycholic acid-6glucuronide, HDCA-6G [endoplasmic reticulum]

3756. Glucuronidated bile acid excretion (LCA-24G)
   ATP [cytosol] + H2O [cytosol] + Lithocholic acid-24glucuronide, CDCA-24G [cytosol] -> ADP [cytosol] + H+ [cytosol] + Pi [cytosol] + Lithocholic acid-24glucuronide, CDCA-24G [extracellular]
   Genes: ABCC2 or ABCB11 or ABCC3 or ABCG2
   Evidence: PMID 10529008, 25210150

3757. Glucuronidated Compound Transport (LCA-24G)
   Lithocholic acid-24glucuronide, CDCA-24G [cytosol] <-> Lithocholic acid-24glucuronide, CDCA-24G [endoplasmic reticulum]

3758. Glucuronidated bile acid excretion (LCA-3G)
   ATP [cytosol] + H2O [cytosol] + Lithocholic acid-3glucuronide, CDCA-3G [cytosol] -> ADP [cytosol] + H+ [cytosol] + Pi [cytosol] + Lithocholic acid-3glucuronide, CDCA-3G [extracellular]
   Genes: ABCC2 or ABCB11 or ABCC3 or ABCG2
   Evidence: PMID 10529008, 25210150

3759. Glucuronidated Compound Transport (LCA-3G)
   Lithocholic acid-3glucuronide, CDCA-3G [cytosol] <-> Lithocholic acid-3glucuronide, CDCA-3G [endoplasmic reticulum]

3760. Bile salt transport (hyodeoxycholic acid)
   hyodeoxycholate [cytosol] <-> hyodeoxycholate [endoplasmic reticulum]
   Evidence: PMID 15975683

3761. 1A25HVITD2tm
   1-alpha,25-dihydroxyvitamin D2 [mitochondria] <-> 1-alpha,25-dihydroxyvitamin D2 [cytosol]

3762. 1A25HVITD2t
   1-alpha,25-dihydroxyvitamin D2 [cytosol] <-> 1-alpha,25-dihydroxyvitamin D2 [extracellular]

3763. GLACtm
   D-glucurono-6,3-lactone [cytosol] <-> D-glucurono-6,3-lactone [mitochondria]

3764. PIt2mi
   H+ [inner mitochondria] + Pi [inner mitochondria] -> H+ [mitochondria] + Pi [mitochondria]
   Genes: SLC25A3

3765. Htmi
   H+ [inner mitochondria] -> H+ [mitochondria]
   Genes: SLC25A14 or UCP1 or SLC25A27 or UCP3 or UCP2

3766. MAR10023
   biomass [cytosol] -> biomass [extracellular]

3767. acyl-CoA pool transport (Cytosol to Peroxisome)
   acyl-CoA pool [cytosol] <-> acyl-CoA pool [peroxisome]

3768. TAG-chylomicron pool transport (Cytosol to Extracellular)
   TAG-chylomicron pool [cytosol] -> TAG-chylomicron pool [extracellular]

3769. TAG-chylomicron pool transport (Cytosol to Lysosome)
   TAG-chylomicron pool [cytosol] <-> TAG-chylomicron pool [lysosome]

3770. 1,2-diacylglycerol-LD-PC pool transport(Cytosol to Golgi apparatus)
   1,2-diacylglycerol-LD-PC pool [cytosol] <-> 1,2-diacylglycerol-LD-PC pool [Golgi apparatus]

3771. 1,2-diacylglycerol-LD-PC pool transport(Cytosol to Nucleus)
   1,2-diacylglycerol-LD-PC pool [cytosol] <-> 1,2-diacylglycerol-LD-PC pool [nucleus]

3772. 1,2-diacylglycerol-LD-PC pool transport(Cytosol to Extracellular)
   1,2-diacylglycerol-LD-PC pool [cytosol] -> 1,2-diacylglycerol-LD-PC pool [extracellular]

3773. 1,2-diacylglycerol-LD-PI pool transport(Cytosol to Extracellular)
   1,2-diacylglycerol-LD-PI pool [cytosol] <-> 1,2-diacylglycerol-LD-PI pool [nucleus]

3774. CDP-diacylglycerol-CL pool transport(Cytosol to Mitochondria)
   CDP-diacylglycerol-CL pool [cytosol] <-> CDP-diacylglycerol-CL pool [mitochondria]

3775. fatty acid-chylomicron pool transport(Cytosol to Extracellular)
   fatty acid-chylomicron pool [cytosol] -> fatty acid-chylomicron pool [extracellular]

3776. fatty acid-VLDL pool transport(Cytosol to Extracellular)
   fatty acid-VLDL pool [cytosol] -> fatty acid-VLDL pool [extracellular]

3777. phosphatidate-LD-PI pool transport(Cytosol to Mitochondria)
   phosphatidate-LD-PI pool [cytosol] <-> phosphatidate-LD-PI pool [mitochondria]

3778. phosphatidate-LD-PI pool transport(Cytosol to Endoplasmic reticulum)
   phosphatidate-LD-PI pool [cytosol] <-> phosphatidate-LD-PI pool [endoplasmic reticulum]

3779. phosphatidate-LD-PI pool transport (Cytosol to Golgi apparatus)
   phosphatidate-LD-PI pool [cytosol] <-> phosphatidate-LD-PI pool [Golgi apparatus]

3780. phosphatidate-LD-PS pool transport (Cytosol to Endoplasmic reticulum)
   phosphatidate-LD-PS pool [cytosol] <-> phosphatidate-LD-PS pool [endoplasmic reticulum]

3781. phosphatidate-LD-PS pool transport (Cytosol to Golgi apparatus)
   phosphatidate-LD-PS pool [cytosol] <-> phosphatidate-LD-PS pool [Golgi apparatus]

3782. protein transport (Cytosol to Endoplasmic reticulum)
   [protein] [cytosol] <-> [protein] [endoplasmic reticulum]

3783. N-formyl-L-glutamate transport (Cytosol to Extracellular)
   N-formyl-L-glutamate [cytosol] -> N-formyl-L-glutamate [extracellular]

3784. MAR10073
   ATP [cytosol] + H2O [cytosol] + alpha-muricholic acid [cytosol] -> ADP [cytosol] + H+ [cytosol] + Pi [cytosol] + alpha-muricholic acid [extracellular]
   Genes: ABCB11 or ABCC3
   Evidence: PMID 2018466, 6861760

3785. MAR10075
   ATP [cytosol] + H2O [cytosol] + beta-muricholic acid [cytosol] -> ADP [cytosol] + H+ [cytosol] + Pi [cytosol] + beta-muricholic acid [extracellular]
   Genes: ABCB11 or ABCC3
   Evidence: PMID 2018466, 6861760

3786. MAR10079
   ATP [cytosol] + H2O [cytosol] + tauro-alpha-muricholic acid [cytosol] -> ADP [cytosol] + H+ [cytosol] + Pi [cytosol] + tauro-alpha-muricholic acid [extracellular]
   Genes: ABCB11 or ABCC3
   Evidence: PMID 17404808, 19498215

3787. MAR10100
   ATP [cytosol] + H2O [cytosol] + taurodehydrocholic acid [cytosol] -> ADP [cytosol] + H+ [cytosol] + Pi [cytosol] + taurodehydrocholic acid [extracellular]
   Genes: ABCB11 or ABCC3
   Evidence: PMID 17404808, 19498215

3788. MAR10101
   ATP [cytosol] + H2O [cytosol] + taurohyocholic acid [cytosol] -> ADP [cytosol] + H+ [cytosol] + Pi [cytosol] + taurohyocholic acid [extracellular]
   Genes: ABCB11 or ABCC3
   Evidence: PMID 17404808, 19498215

3789. MAR10102
   ATP [cytosol] + H2O [cytosol] + glycohyocholic acid [cytosol] -> ADP [cytosol] + H+ [cytosol] + Pi [cytosol] + glycohyocholic acid [extracellular]
   Genes: ABCB11 or ABCC3
   Evidence: PMID 17404808, 19498215

3790. MAR10104
   ATP [cytosol] + H2O [cytosol] + murideoxycholic acid [cytosol] -> ADP [cytosol] + H+ [cytosol] + Pi [cytosol] + murideoxycholic acid [extracellular]
   Genes: ABCB11 or ABCC3
   Evidence: PMID 17404808, 19498215